One subsystem of matlab (sysbiolux/ISB705MetabolicNetworkModeling), a genome-scale metabolic model of Homo sapiens: 41 reactions and 23 genes.

- H+ + NADPH + L-Arabinose => NADP+ + L-Arabinitol in the cytosol. Arabinose Reductase (EC 1.1.1.21), encoded by AKR1A1 or AKR7A2 or AKR1A1 or AKR1B1. PMID 12071861, 12359133, 15234337, 9823300.
- NAD+ + L-Arabinitol <=> H+ + NADH + L-Xylulose in the cytosol. L-Arabinitol 4-Dehydrogenase (EC 1.1.1.12), no gene assigned. PMID 12359133, 13922173, 15234337.
- H+ + 3-Dehydro-L-Gulonate <=> CO2 + L-Xylulose in the cytosol. Dehydro-L-Gulonate Decarboxylase (EC 4.1.1.34), no gene assigned. PMID 6821187.
- H+ + NADPH + L-Xylulose <=> NADP+ + Xylitol in the cytosol. Xylulose Reductase (EC 1.1.1.10), encoded by DCXR. PMID 11882650, 6821187.
- NAD+ + Xylitol <=> H+ + NADH + D-Xylulose in the cytosol. Xylitol Dehydrogenase (D-Xyulose-Forming) (EC 1.1.1.9), no gene assigned. PMID 6821187.
- ATP + D-Xylulose => H+ + ADP + D-Xylulose 5-Phosphate in the cytosol. Xylulokinase (EC 2.7.1.17), encoded by XYLB.
- 2 D-Ribulose 5-Phosphate <=> 2 D-Xylulose 5-Phosphate in the cytosol. Ribulose 5-Phosphate 3-Epimerase (EC 5.1.3.1), encoded by RPE or RPE. PMID 4382012, 13575411. coefficient changed to 2
- D-Ribulose 5-Phosphate <=> D-Xylulose 5-Phosphate in the cytosol. Ribulose 5-Phosphate 3-Epimerase (EC 5.1.3.1), encoded by RPE or RPE.
- D-Xylulose 5-Phosphate + Alpha-D-Ribose 5-Phosphate <=> Glyceraldehyde 3-Phosphate + Sedoheptulose 7-Phosphate in the cytosol. Transketolase (EC 2.2.1.1), encoded by TKT or TKTL2 or TKTL1. SMP Two reactions for transketolase: TKT1 and TKT2
- Glyceraldehyde 3-Phosphate + Sedoheptulose 7-Phosphate <=> D-Fructose 6-Phosphate + D-Erythrose 4-Phosphate in the cytosol. Transaldolase (EC 2.2.1.2), encoded by TALDO1.
- D-Xylulose 5-Phosphate + D-Erythrose 4-Phosphate <=> Glyceraldehyde 3-Phosphate + D-Fructose 6-Phosphate in the cytosol. Transketolase (EC 2.2.1.1), encoded by TKT or TKTL2 or TKTL1. SMP Two reactions for transketolase: TKT1 and TKT2
- NAD+ + Xylitol <=> H+ + NADH + L-Xylulose in the cytosol. Xylitol:NAD Oxidoreductase Pentose And Glucuronate Interconversions (EC 1.1.1.15), no gene assigned. PMID 13373783.
- NAD+ + D-Arabitol <=> H+ + NADH + L-Xylulose in the cytosol. L-Arabinitol 4-Dehydrogenase (EC 3.1.1.4), no gene assigned. PMID 16435225. D-Arabitol is a product of the enzyme D-arabinitol 4-dehydrogenase (EC 1.1.1.11) in the Pentose and glucuronate interconversion pathway.
- H+ + NADPH + Aldehydo-D-Xylose <=> NADP+ + Xylitol in the cytosol. Xylitol:NADP+ Oxidoreductase (EC 1.1.1.21), encoded by AKR1B1 or AKR1B10.
- NAD+ + D-Glucose 6-Phosphate <=> H+ + NADH + 6-Phospho-D-Glucono-1,5-Lactone in the endoplasmic reticulum. Glucose-6-Phosphate Dehydrogenase, Endoplasmic Reticulum (EC 1.1.1.47), encoded by H6PD. PMID 10349511, 12831846, 2156506.
- NADP+ + D-Glucose 6-Phosphate <=> H+ + NADPH + 6-Phospho-D-Glucono-1,5-Lactone in the endoplasmic reticulum. Glucose 6-Phosphate Dehydrogenase, Endoplasmic Reticulum (EC 1.1.1.47), encoded by H6PD or G6PD. PMID 10349511, 12831846, 2156506.
- H2O + 6-Phospho-D-Glucono-1,5-Lactone => H+ + 6-Phospho-D-Gluconate in the endoplasmic reticulum. 6-Phosphogluconolactonase, Endoplasmic Reticulum (EC 3.1.1.31), encoded by H6PD. PMID 10349511, 12831846, 2156506. SMP Net reaction same as described in Lehringer 334 NCD
- NADP+ + 6-Phospho-D-Gluconate => NADPH + CO2 + D-Ribulose 5-Phosphate in the endoplasmic reticulum. Phosphogluconate Dehydrogenase, Endoplasmic Reticulum (EC 1.1.1.44), encoded by PGD. PMID 2156506. SMP Note no proton generation by the the reaction NCD
- Alpha-D-Ribose 5-Phosphate <=> D-Ribulose 5-Phosphate in the endoplasmic reticulum. D-Ribose-5-Phosphate Ketol-Isomerase (EC 5.3.1.6), encoded by RPIA. PMID 14690456, 14988808, 15234337, 2843500.
- NAD+ + L-Gulonate <=> H+ + NADH + 3-Dehydro-L-Gulonate in the cytosol. L-Gulonate 3-Dehydrogenase (EC 1.1.1.45), no gene assigned. PMID 6821187.
- H+ + NADPH + D-Glucuronate <=> NADP+ + L-Gulonate in the endoplasmic reticulum. Gulonate Dehydrogenase, Endoplasmic Reticulum (EC 1.1.1.19), no gene assigned. PMID 9296457.
- ATP + D-Ribulose => H+ + ADP + D-Ribulose 5-Phosphate in the cytosol. D-Ribulokinase (EC 2.7.1.47), encoded by RBKS. PMID 15234337.
- Alpha-D-Ribose 5-Phosphate <=> D-Ribulose 5-Phosphate in the cytosol. Ribose-5-Phosphate Isomerase (EC 5.3.1.6), encoded by RPIA.
- H2O + Uridine-5'-Diphosphate-Glucuronate => 2 H+ + Uridine-5'-Monophosphate + D-Glucuronate 1-Phosphate in the cytosol. UDPglucuronate Uridine-Monophosphohydrolase, no gene assigned.
- H2O + D-Glucuronate 1-Phosphate => Orthophosphate + D-Glucuronate in the cytosol. Glucuronate 1-Phosphate Phosphatase, no gene assigned.
- H2O + Uridine-5'-Diphosphate-Glucuronate => H+ + Uridine Diphosphate + D-Glucuronate in the cytosol. UDPglucuronate Uridine-Diphosphohydrolase (EC 2.4.1.17, 3.2.1), no gene assigned. PMID 9296457.
- H+ + NADH + D-Ribose <=> NAD+ + D-Ribitol in the cytosol. Ribitol:NAD+ 2-Oxidoreductase Pentose And Glucuronate Interconversions (EC 1.1.1.21), no gene assigned. PMID 15234337.
- ATP + D-Gluconate <=> H+ + ADP + 6-Phospho-D-Gluconate in the cytosol. Diamine N-Acetyltransferase (EC 2.3.1.57), no gene assigned. PMID 10978316. IT - fixed proton
- 3 NADP+ + 3 6-Phospho-D-Gluconate => 3 NADPH + 3 CO2 + 3 D-Ribulose 5-Phosphate in the cytosol. Phosphogluconate Dehydrogenase (EC 1.1.1.44), encoded by PGD. PMID 4382012, 13575411. coefficient changed to 3
- NADP+ + 6-Phospho-D-Gluconate => NADPH + CO2 + D-Ribulose 5-Phosphate in the cytosol. Phosphogluconate Dehydrogenase (EC 1.1.1.44), encoded by PGD. PMID 8978909. SMP Note no proton generation by the the reaction
- 3 NADP+ + 3 D-Glucose 6-Phosphate => 3 H+ + 3 NADPH + 3 6-Phospho-D-Glucono-1,5-Lactone in the cytosol. Glucose 6-Phosphate Dehydrogenase, encoded by G6PD. PMID 4382012, 13575411. found in rats. HMP shunt reactions are cytosolic. Irreversible reaction, coefficient changed to 3
- 3 H2O + 3 6-Phospho-D-Glucono-1,5-Lactone => 3 H+ + 3 6-Phospho-D-Gluconate in the cytosol. 6-Phosphogluconolactonase (EC 3.1.1.31), encoded by PGLS. PMID 4382012, 13575411. coefficient changed to 3
- NADP+ + D-Glucose 6-Phosphate <=> H+ + NADPH + 6-Phospho-D-Glucono-1,5-Lactone in the cytosol. Glucose 6-Phosphate Dehydrogenase (EC 1.1.1.49), encoded by G6PD. JLR - a reversible reaction that is otherwise identical to ZWF
- H2O + 6-Phospho-D-Glucono-1,5-Lactone => H+ + 6-Phospho-D-Gluconate in the cytosol. 6-Phosphogluconolactonase (EC 3.1.1.31), encoded by PGLS. SMP Net reaction same as described in Lehringer 334
- H2O + Glycyl-Phenylalanine <=> Glycine + L-Phenylalanine in the cytosol. Hydrolysis of Glycylphenylalanine (EC 3.4.11.2, 3.4.13), no gene assigned. most probable reaction. added during gap filling.
- Alpha-D-Ribose 1-Phosphate <=> Alpha-D-Ribose 5-Phosphate in the cytosol. Phosphopentomutase (EC 5.4.2.7), encoded by PGM1 or PGM2.
- ATP + Alpha-D-Ribose 5-Phosphate => H+ + AMP + 5-Phospho-Alpha-D-Ribose 1-Diphosphate in the cytosol. Phosphoribosylpyrophosphate Synthetase (EC 2.7.6.1), encoded by PRPS1L1 or PRPS1 or PRPS1L1 or PRPS2.
- 2-Deoxy-D-Ribose 1-Phosphate <=> 2-Deoxy-D-Ribose 5-Phosphate in the cytosol. 2-Deoxy-D-Ribose 1-Phosphate 1, 5-Phosphomutase Ec:5.4.2.7, encoded by PGM2. PMID 3023765.
- 2-Deoxy-D-Ribose 5-Phosphate => Acetaldehyde + Glyceraldehyde 3-Phosphate in the cytosol. Deoxyribose-Phosphate Aldolase (EC 4.1.2.4), encoded by DERA.
- ATP + D-Ribose => H+ + ADP + Alpha-D-Ribose 5-Phosphate in the cytosol. Ribokinase (EC 2.7.1.15), encoded by RBKS.
- ATP + 2-Deoxy-D-Ribose => H+ + ADP + 2-Deoxy-D-Ribose 5-Phosphate in the cytosol. Deoxyribokinase (EC 2.7.1.15), encoded by RBKS. PMID 9693094.

Genes: AKR1A1, AKR7A2, AKR1B1, DERA, H6PD, G6PD, PGD, RBKS, XYLB, DCXR, RPIA, PGLS, RPE, PGM1, PGM2, PRPS1L1, PRPS1, PRPS2, TALDO1, TKT, TKTL2, TKTL1, AKR1B10

Subsystem: Pentose phosphate pathway